Oleic Acid Oxidation (SMP0667269)

Organism: Bacillus subtilis
Category: Metabolite Pathway / Metabolic
Propagated by homology from SMP0002039

Description:
The process of oleic acid B-oxidation starts with a 2-trans,5-cis-tetradecadienoyl-CoA that can be either be processed by an enoyl-CoA hydratase by interacting with a water molecules resulting in a 3-hydroxy-5-cis-tetradecenoyl-CoA, which can be oxidized in the fatty acid beta-oxidation. On the other hand 2-trans,5-cis-tetradecadienoyl-CoA can become a 3-trans,5-cis-tetradecadienoyl-CoA through a isomerase. This results interact with a water molecule through a acyl-CoA thioesterase resulting in a hydrogen ion, a coenzyme A and a 3,5-tetradecadienoate